# Cardiolipin Biosynthesis CL(20:5(5Z,8Z,11Z,14Z,17Z)/14:0/22:5(7Z,10Z,13Z,16Z,19Z)/20:5(5Z,8Z,11Z,14Z,17Z)) (SMP0673136)

Organism: Rattus norvegicus
Category: Metabolite Pathway / Metabolic

## Summary
Cardiolipin (CL) is an important component of the inner mitochondrial membrane where it constitutes about 20% of the total lipid composition. It is essential for the optimal function of numerous enzymes that are involved in mitochondrial energy metabolism (Wikipedia). Cardiolipin biosynthesis occurs mainly in the mitochondria, but there also exists an alternative synthesis route for CDP-diacylglycerol that takes place in the endoplasmic reticulum. This second route may supplement this pathway. All membrane-localized enzymes are coloured dark green in the image. First, dihydroxyacetone phosphate (or glycerone phosphate) from glycolysis is used by the cytosolic enzyme glycerol-3-phosphate dehydrogenase [NAD(+)] to synthesize sn-glycerol 3-phosphate. Second, the mitochondrial outer membrane enzyme glycerol-3-phosphate acyltransferase esterifies an acyl-group to the sn-1 position of sn-glycerol 3-phosphate to form 1-acyl-sn-glycerol 3-phosphate (lysophosphatidic acid or LPA). Third, the enzyme 1-acyl-sn-glycerol-3-phosphate acyltransferase converts LPA into phosphatidic acid (PA or 1,2-diacyl-sn-glycerol 3-phosphate) by esterifying an acyl-group to the sn-2 position of the glycerol backbone. PA is then transferred to the inner mitochondrial membrane to continue cardiolipin synthesis. Fourth, magnesium-dependent phosphatidate cytidylyltransferase catalyzes the conversion of PA into CDP-diacylglycerol. Fifth, CDP-diacylglycerol--glycerol-3-phosphate 3-phosphatidyltransferase synthesizes phosphatidylglycerophosphate (PGP). Sixth, phosphatidylglycerophosphatase and protein-tyrosine phosphatase dephosphorylates PGP to form phosphatidylglycerol (PG). Last, cardiolipin synthase catalyzes the synthesis of cardiolipin by transferring a phosphatidyl group from a second CDP-diacylglycerol to PG. It requires a divalent metal cation cofactor.

## References
PMID 15057822, PMID 22673903, PMID 15489334, PMID 15632090